One subsystem of Gut microbiome atlas model msp_0380, a genome-scale metabolic model of Streptococcus salivarius (metagenomic species pangenome msp_0380): 20 reactions.
The model file names no subsystems; reactions are grouped by the subsystem or pathway that their identifiers have in BiGG, VMH, KEGG or MetaCyc, so a group may be only a fragment of its pathway.

- Acetyl-CoA + L-Serine -> CoA + O-Acetyl-L-serine in the cytosol. serine O-acetyltransferase (EC 2.3.1.30), no gene assigned.
- H2S + O-Acetyl-L-serine -> Acetate + H+ + L-Cysteine in the cytosol. O3-Acetyl-L-serine acetate-lyase (adding hydrogen sulfide) (EC 2.5.1.47, 2.5.1.65, 4.2.99.8), no gene assigned.
- H2O + L-Cysteine -> NH3 + Pyruvate + H2S in the cytosol. L-Cysteine L-homocysteine-lyase (deaminating) (EC 4.1.99.1, 4.4.1.1, 4.4.1.8), no gene assigned.
- H2O + L-Cystine <-> NH3 + Pyruvate + Thiocysteine in the cytosol. L-Cystine Lysteine-lyase (deaminating) (EC 4.4.1.1, 4.4.1.8), no gene assigned.
- H2S + O-Acetyl-L-homoserine -> Acetate + H+ + Homocysteine in the cytosol. O-Acetyl-L-homoserine acetate-lyase (adding methanethiol) (EC 2.5.1.49, 4.2.99.8, 4.2.99.10), no gene assigned.
- 5-Methyltetrahydrofolate + Homocysteine -> L-Methionine + Tetrahydrofolate in the cytosol. 5-Methyltetrahydrofolate:L-homocysteine S-methyltransferase (EC 2.1.1.13, 2.1.1.14), no gene assigned.
- H2O + ATP + L-Methionine <-> Phosphate + PPi + S-Adenosyl-L-methionine in the cytosol. ATP:L-methione S-adenosyltransferase (EC 2.5.1.6), no gene assigned.
- S-Adenosyl-L-methionine + DNA cytosine -> S-Adenosyl-homocysteine + H+ + DNA 5-methylcytosine in the cytosol. S-Adenosyl-L-methionine:DNA (cytosine-5-)-methyltransferase (EC 2.1.1.37), no gene assigned.
- H2O + S-Adenosyl-homocysteine <-> Adenine + S-Ribosylhomocysteine in the cytosol. S-Adenosyl-L-homocysteine homocysteinylribohydrolase (EC 3.2.2.9), no gene assigned.
- H2O + 5-Methylthioadenosine <-> Adenine + 5-Methylthio-D-ribose in the cytosol. Methylthioadenosine methylthioribohydrolase (EC 3.2.2.16, 3.2.2.9), no gene assigned.
- L-Glutamate + 4-methylthio 2-oxobutyrate <-> 2-Oxoglutarate + L-Methionine in the cytosol. 2-keto-4-methylthiobutyrate transamination (EC 2.6.1.5, 2.6.1.57), no gene assigned.
- 2-Oxoglutarate + L-Cysteine <-> L-Glutamate + Mercaptopyruvate in the cytosol. L-Cysteine:2-oxoglutarate aminotransferase (EC 2.6.1.3, 2.6.1.1), no gene assigned.
- 2-Oxoglutarate + L-Cysteate <-> L-Glutamate + 3-Sulfopyruvate in the cytosol. L-Cysteate:2-oxoglutarate aminotransferase (EC 2.6.1.1), no gene assigned.
- L-Glutamate + 3-Sulfinopyruvate -> 2-Oxoglutarate + 3-Sulfinoalanine in the cytosol. 3-Sulfino-L-alanine:2-oxoglutarate aminotransferase (EC 2.6.1.1), no gene assigned.
- NADH + H+ + Mercaptopyruvate -> NAD + 3-Mercaptolactate in the cytosol. 3-Mercaptolactate:NAD+ oxidoreductase (EC 1.1.1.27), no gene assigned.
- L-Serine <-> H2O + Dehydroalanine in the cytosol. L-Serine hydro-lyase (deaminating) (EC 4.3.1.17), no gene assigned.
- Acetyl-CoA + L-Homoserine -> CoA + O-Acetyl-L-homoserine in the cytosol. Acetyl-CoA:L-homoserine O-acetyltransferase (EC 2.3.1.31), no gene assigned.
- H2S2O3 + O-Acetyl-L-homoserine + trdrd -> Acetate + Sulfite + Homocysteine + trdox in the cytosol. O-Acetyl-L-homoserine acetate-lyase (adding methanethiol) (EC 2.5.1.49), no gene assigned.
- Succinyl-CoA + L-Homoserine -> CoA + O-Succinyl-L-homoserine in the cytosol. Succinyl-CoA:L-homoserine O-succinyltransferase (EC 2.3.1.46), no gene assigned.
- L-Methionine S-oxide + trdrd -> H2O + L-Methionine + trdox in the cytosol. L-methionine:oxidized-thioredoxin S-oxidoreductase (EC 1.8.4.13, 1.8.4.14), no gene assigned.

Subsystem: Cysteine and methionine metabolism